One subsystem of 2702.454 (emmamglass/bacterialvaginosis_interactions), a genome-scale metabolic model of Gardnerella vaginalis: 12 reactions and 11 genes.
The model file names no subsystems; reactions are grouped by the subsystem or pathway that their identifiers have in BiGG, VMH, KEGG or MetaCyc, so a group may be only a fragment of its pathway.
Gene identifiers with a prefix, such as vig:BKP57_05100, appear to be sequence matches in KEGG and can belong to other species.

- Chitobiose + H2O ⇌ 2 N-Acetyl-beta-D-glucosamine in the cytosol. chitobiose N-acetylglucosaminohydrolase (EC 3.2.1.52), encoded by vig:BKP57_05100 or air:NCTC12972_01135 or gdj:Gdia_1396.
- UDP-MurNAc + NADP ⇌ UDP-N-acetylglucosamine enolpyruvate + NADPH + H+ in the cytosol. UDP-N-acetylmuramate:NADP+ oxidoreductase (EC 1.1.1.158, 1.3.1.98), encoded by gvh:HMPREF9231_0227.
- UDP-MurNAc + NAD ⇌ NADH + H+ + UDP-N-acetylglucosamine enolpyruvate in the cytosol. UDP-N-acetylmuramate:NADP+ oxidoreductase (EC 1.1.1.158, 1.3.1.98), encoded by gvh:HMPREF9231_0227.
- N-Acetyl-D-glucosamine 6-phosphate ⇌ N-Acetylmannosamine 6-phosphate in the cytosol. N-Acetyl-D-glucosamine 6-phosphate 2-epimerase (EC 5.1.3.9), encoded by gvg:HMPREF0421_20175.
- H2O + N-Acetyl-D-glucosamine 6-phosphate ⇌ D-Glucosamine phosphate + Acetate in the cytosol. N-Acetyl-D-glucosamine-6-phosphate amidohydrolase (EC 3.5.1.25), encoded by gvh:HMPREF9231_0061.
- H2O + D-Glucosamine phosphate ⇌ NH3 + 6-O-phosphonato-beta-D-fructofuranose in the cytosol. D-Glucosamine-6-Phosphate Aminohydrolase (Ketol Isomerizing) (EC 3.5.99.6), encoded by gvh:HMPREF9231_0060.
- D-Glucosamine phosphate ⇌ D-Glucosamine1-phosphate in the cytosol. Phosphoglucosamine Mutase (EC 5.4.2.10), encoded by gvh:HMPREF9231_1123.
- D-Glucosamine1-phosphate + Acetyl-CoA → CoA + H+ + N-Acetyl-D-glucosamine1-phosphate in the cytosol. Glucosamine-1-Phosphate N-Acetyltransferase (EC 2.3.1.157), encoded by gvh:HMPREF9231_0599.
- UTP + N-Acetyl-D-glucosamine1-phosphate ⇌ UDP-N-acetylglucosamine + PPi in the cytosol. Udp-N-Acetylglucosamine Diphosphorylase (EC 2.7.7.23), encoded by gvh:HMPREF9231_0599.
- UDP-N-acetylglucosamine + Phosphoenolpyruvate → UDP-N-acetylglucosamine enolpyruvate + Phosphate in the cytosol. Phosphoenolpyruvate:Udp-N-Acetyl-D-Glucosamine 1-Carboxyvinyl-Transferase (EC 2.5.1.7), encoded by gvh:HMPREF9231_1225.
- UDP-N-acetylglucosamine ⇌ UDP-N-acetyl-D-mannosamine in the cytosol. UDP-N-acetyl-D-glucosamine 2-epimerase (EC 5.1.3.14), no gene assigned.
- UDP-L-Ara4FN + H+ + Undecaprenylphosphate ⇌ Undecaprenyl phosphate alpha-L-Ara4FN + UDP in the cytosol. Udp-4-Deoxy-4-Formamido-L-Arabinose:Undecaprenyl-Phosphate 4-Deoxy-4-Formamido-L-Arabinosyltransferase (EC 2.4.2.-, 2.7.8.30), encoded by pmai:CF386_10915.

Genes: gvh:HMPREF9231_0599, vig:BKP57_05100, air:NCTC12972_01135, gdj:Gdia_1396, gvh:HMPREF9231_0227, gvg:HMPREF0421_20175, gvh:HMPREF9231_0061, gvh:HMPREF9231_1225, gvh:HMPREF9231_0060, pmai:CF386_10915, gvh:HMPREF9231_1123

Subsystem: Amino sugar and nucleotide sugar metabolism